One subsystem of m9-EX_glcn_e:7.44Context_Model (extrevaro/e-merlin), a genome-scale metabolic model of Pseudomonas putida KT2440: 25 reactions and 34 genes.
The model file names no subsystems; reactions are grouped by the subsystem or pathway that their identifiers have in BiGG, VMH, KEGG or MetaCyc, so a group may be only a fragment of its pathway.

1. L Aspartate 3 hydroxylase
   2-Oxoglutarate + L-Aspartate + O2 => Erythro 3 HydroxyL aspartate + CO2 + Succinate  (cytosol)
   Genes: PP_4222

2. Ferribactin synthase  P putida specific
   L-2,4-Diaminobutanoate + Erythro 3 HydroxyL aspartate + L-Aspartate + Glycine + N5 hydroxyL ornithine + Ornithine + L-Serine => Ferribactin Pputida KT2440 specific + 6 H2O  (cytosol)
   Genes: PP_4219 and PP_4220 and PP_4221 and PP_4243

3. Iron transport from ferric dicitrate via ABC system  periplasm
   ATP C10H12N5O13P3 [cytosol] + Fe(III)dicitrate [periplasm] + H2O [cytosol] => ADP C10H12N5O10P2 [cytosol] + Fe(III)dicitrate [cytosol] + H+ [cytosol] + Phosphate [cytosol]
   Genes: (PP_2416 and PP_2417 and PP_2418) or (PP_2591 and PP_2592 and PP_2593) or (PP_2591 and PP_2592 and PP_2594)

4. Ferric dicitrate chelation
   2 Citrate + Iron (Fe3+) <=> Fe(III)dicitrate  (cytosol)
   Genes: PP_s0001

5. Ferric dicitrate reductase  frxr 42
   Ferredoxin (reduced form 4:2) + 2 Fe(III)dicitrate => 4 Citrate + Ferredoxin (oxidized form 4:2) + 2 Fe2+  (cytosol)
   Genes: PP_1638

6. Ferredoxin oxidoreductase
   Ferredoxin (reduced form 4:2) + H+ + NADP+ <=> Ferredoxin (oxidized form 4:2) + NADPH  (cytosol)
   Genes: (PP_1625 and PP_1638) or (PP_1625 and PP_4646)

7. Ferredoxin oxidoreductase
   Ferredoxin (reduced form 4:2) + H+ + NAD+ <=> Ferredoxin (oxidized form 4:2) + NADH  (cytosol)
   Genes: PP_1625 and PP_4646

8. Ferric dicitrate reductase  fmn
   Reduced FMN + 2 Fe(III)dicitrate => 4 Citrate + FMN C17H19N4O9P + 2 Fe2+ + 2 H+  (cytosol)
   Genes: PP_1638 or PP_4646

9. FMN reductase, EC 1.5.1.-, 1.5.1.38, 1.5.1.39
   FMN C17H19N4O9P + H+ + NADPH <=> Reduced FMN + NADP+  (cytosol)
   Genes: PP_1638

10. FMN reductase, EC 1.5.1.-, 1.5.1.38, 1.5.1.39
   FMN C17H19N4O9P + H+ + NADPH => Reduced FMN + NADP+  (cytosol)
   Genes: PP_0236 or PP_1638 or PP_4646

11. Ferric dicitrate reductase  flxr
   Flavodoxin reduced + Fe(III)dicitrate => 2 Citrate + Flavodoxin semi oxidized + Fe2+  (cytosol)
   Genes: PP_1638 and PP_4628

12. Flavodoxin reductase (NADPH)
   2 Flavodoxin semi oxidized + NADPH => 2 Flavodoxin reduced + H+ + NADP+  (cytosol)
   Genes: PP_1638 and PP_4628

13. Ferrypioverdine  Pputida specific  Ton dependent transport
   Ferrypyoverdine P putida KT2440 specific [extracellular space] + H+ [periplasm] => Ferrypyoverdine P putida KT2440 specific [periplasm] + H+ [cytosol]
   Genes: (PP_0535 and PP_5306 and PP_5307 and PP_5308) or (PP_0669 and PP_5306 and PP_5307 and PP_5308) or (PP_4217 and PP_5306 and PP_5307 and PP_5308)

14. Ferrypioverdine  no specific  Ton dependent transport
   Ferrypyoverdine [extracellular space] + H+ [periplasm] => Ferrypyoverdine [periplasm] + H+ [cytosol]
   Genes: (PP_0535 and PP_5306 and PP_5307 and PP_5308) or (PP_0669 and PP_5306 and PP_5307 and PP_5308) or (PP_4217 and PP_5306 and PP_5307 and PP_5308)

15. Ferredoxin oxidoreductase
   2 Ferredoxin oxided form 2Fe 2S + H+ + NADP+ <=> 2 Ferredoxin oxided form 2Fe 2S + NADPH  (cytosol)
   Genes: PP_0847 and PP_4646

16. Ferredoxin oxidoreductase
   2 Ferredoxin oxided form 2Fe 2S + H+ + NAD+ <=> 2 Ferredoxin oxided form 2Fe 2S + NADH  (cytosol)
   Genes: PP_0847 and PP_4646

17. Mycobactin transport via ton system  extracellular
   Iron III chelated mycobactin T [extracellular space] + H+ [periplasm] => Iron III chelated mycobactin T [periplasm] + H+ [cytosol]
   Genes: PP_2590 and PP_5306 and PP_5307 and PP_5308

18. Mycobactin transport via ABC system  periplasm
   ATP C10H12N5O13P3 [cytosol] + Iron III chelated mycobactin T [periplasm] + H2O [cytosol] => ADP C10H12N5O10P2 [cytosol] + Iron III chelated mycobactin T [cytosol] + H+ [cytosol] + Phosphate [cytosol]
   Genes: (PP_2416 and PP_2417 and PP_2418) or (PP_2591 and PP_2592 and PP_2593) or (PP_2591 and PP_2592 and PP_2594)

19. L ornithine 5 monooxygenase
   O2 + NADH + Ornithine => H2O + N5 hydroxyL ornithine + NAD+  (cytosol)
   Genes: PP_3796

20. Pyoverdine maduration I
   Ferribactin Pputida KT2440 specific => Pyoverdine precursor I  (periplasm)
   Genes: PP_4212 and PP_4214 and PP_4215

21. Pyoverdine maduration 2
   Pyoverdine precursor I => Pyoverdine P putida specific  (periplasm)
   Genes: PP_4213

22. Pyoverdine export system
   ATP C10H12N5O13P3 [cytosol] + H2O [cytosol] + Pyoverdine P putida specific [periplasm] => ADP C10H12N5O10P2 [cytosol] + H+ [cytosol] + Phosphate [cytosol] + Pyoverdine P putida specific [extracellular space]
   Genes: PP_4209 and PP_4210 and PP_4211

23. Pyoverdine export system
   ATP C10H12N5O13P3 [cytosol] + H2O [cytosol] + Pyoverdine [periplasm] => ADP C10H12N5O10P2 [cytosol] + H+ [cytosol] + Phosphate [cytosol] + Pyoverdine [extracellular space]
   Genes: PP_4209 and PP_4210 and PP_4211

24. Carboxymycobactin transport via ton system  extracellular
   Iron(III) chelated carboxymycobactin T (R=8 carbon, final carbon is carboxyl group) [extracellular space] + H+ [periplasm] => Iron(III) chelated carboxymycobactin T (R=8 carbon, final carbon is carboxyl group) [periplasm] + H+ [cytosol]
   Genes: PP_2590 and PP_5306 and PP_5307 and PP_5308

25. Carboxymycobactin transport via ABC system  periplasm
   ATP C10H12N5O13P3 [cytosol] + Iron(III) chelated carboxymycobactin T (R=8 carbon, final carbon is carboxyl group) [periplasm] + H2O [cytosol] => ADP C10H12N5O10P2 [cytosol] + Iron(III) chelated carboxymycobactin T (R=8 carbon, final carbon is carboxyl group) [cytosol] + H+ [cytosol] + Phosphate [cytosol]
   Genes: (PP_2416 and PP_2417 and PP_2418) or (PP_2591 and PP_2592 and PP_2593) or (PP_2591 and PP_2592 and PP_2594)

Subsystem: Iron uptake and metabolism